SRR9274794.asm1 (Gibbons-Lab/2021_microbiome_course_data): Valine, leucine, and isoleucine metabolism
Organism: an organism or community that the file does not name
20 reactions and 16 genes.
The model file names no subsystems; reactions are grouped by the subsystem or pathway that their identifiers have in BiGG, VMH, KEGG or MetaCyc, so a group may be only a fragment of its pathway.

- (S)-3-Hydroxyisobutyryl-CoA + H2O → 3-Hydroxy-2-methylpropanoate + CoA + H+ in the cytosol. 3-hydroxyisobutyryl-CoA hydrolase (EC 3.1.2.4), no gene assigned. MetaNetX MNXR137943.
- 2 Isobutyryl-CoA + O2 → 2 2-Methylprop-2-enoyl-CoA + 2 H2O in the cytosol. Acyl CoA dehydrogenase  isobutyryl CoA (EC 1.3.99.2), no gene assigned. MetaNetX MNXR95362.
- (R)-2,3-Dihydroxy-3-methylbutanoate → 3-Methyl-2-oxobutanoate + H2O in the cytosol. Dihydroxy-acid dehydratase (2,3-dihydroxy-3-methylbutanoate) (EC 4.2.1.9), encoded by k141_13_3. Rhea 24809, 24810; KEGG R04441; MetaNetX MNXR97358.
- 3-Methyl-2-oxobutanoate + Acetyl-CoA + H2O → 3-Carboxy-3-hydroxy-4-methylpentanoate + CoA + H+ in the cytosol. 2-isopropylmalate synthase (EC 2.3.3.13), encoded by k141_19_19. Rhea 21524, 21525; KEGG R01213; MetaNetX MNXR100879.
- 2-Isopropylmaleate + H2O ⇌ 3-Carboxy-3-hydroxy-4-methylpentanoate in the cytosol. 2-isopropylmalate hydratase (EC 4.2.1.33), encoded by k141_68_36 or k141_68_37 or (k141_68_36 and k141_68_37). Rhea 16293, 16294; KEGG R03968; MetaNetX MNXR100826.
- 2-Oxoglutarate + L-Valine ⇌ 3-Methyl-2-oxobutanoate + L-Glutamate in the cytosol. Valine transaminase (EC 2.6.1.42, 2.6.1.6), encoded by k141_34_5. Rhea 24813, 24814; KEGG R01214; MetaNetX MNXR96230.
- 3-Methyl-2-oxobutanoate + L-Alanine ⇌ Pyruvate + L-Valine in the cytosol. Valine-pyruvate aminotransferase (EC 2.6.1.66), encoded by k141_14_120 or k141_76_96. Rhea 22912, 22913; KEGG R01215; MetaNetX MNXR105217.
- 2-Oxobutanoate + H+ + Pyruvate → (S)-2-Aceto-2-hydroxybutanoate + CO2 in the cytosol. 2-aceto-2-hydroxybutanoate synthase (EC 2.2.1.6), encoded by k141_48_11 or k141_48_12 or (k141_48_11 and k141_48_12). Rhea 27654, 27655; KEGG R08648; MetaNetX MNXR95260.
- (S)-2-Aceto-2-hydroxybutanoate + H+ + NADPH ⇌ (R)-2,3-Dihydroxy-3-methylpentanoate + NADP+ in the cytosol. Ketol-acid reductoisomerase (2-Acetolactate) (EC 1.1.1.86), encoded by k141_19_57 or k141_19_58. Rhea 13493, 13494; MetaNetX MNXR100902.
- (R)-2,3-Dihydroxy-3-methylpentanoate → (S)-3-Methyl-2-oxopentanoate + H2O in the cytosol. Dihydroxy-acid dehydratase (2,3-dihydroxy-3-methylpentanoate) (EC 4.2.1.9), encoded by k141_13_3. Rhea 27694, 27695; KEGG R05070; MetaNetX MNXR97359.
- 2-Oxoglutarate + L-Isoleucine ⇌ (S)-3-Methyl-2-oxopentanoate + L-Glutamate in the cytosol. Isoleucine transaminase (EC 2.6.1.42), encoded by k141_34_5. Rhea 24801, 24802; KEGG R02199; MetaNetX MNXR96228.
- 2-Oxoglutarate + L-Leucine ⇌ 4-Methyl-2-oxopentanoate + L-Glutamate in the cytosol. Leucine transaminase (EC 2.6.1.42, 2.6.1.6, 2.6.1.67), encoded by k141_34_5. Rhea 18321, 18322; KEGG R01090; MetaNetX MNXR96229.
- H+ + 2 Pyruvate → (S)-2-Acetolactate + CO2 in the cytosol. Acetolactate synthase (EC 2.2.1.6), encoded by k141_48_11 or k141_48_12 or (k141_48_11 and k141_48_12). Rhea 25249, 25250; KEGG R00226; MetaNetX MNXR95271.
- (R)-2,3-Dihydroxy-3-methylbutanoate + NADP+ ⇌ (S)-2-Acetolactate + H+ + NADPH in the cytosol. Ketol-acid reductoisomerase (2,3-dihydroxy-3-methylbutanoate) (EC 1.1.1.383, 1.1.1.86), encoded by k141_19_57 or k141_19_58. Rhea 22068, 22069; KEGG R04439; MetaNetX MNXR97523.
- 2 methylbutyraldehyde + NADH ⇌ H+ + Isobutanol + NAD+ in the cytosol. IBHH, encoded by k141_14_44 or k141_16_24.
- 3-Carboxy-2-hydroxy-4-methylpentanoate + NAD+ → 3-Carboxy-4-methyl-2-oxopentanoate + H+ + NADH in the cytosol. 3-isopropylmalate dehydrogenase (EC 1.1.1.85), encoded by k141_22_11. Rhea 10892, 10893; KEGG R04426; MetaNetX MNXR100878.
- 3-Carboxy-4-methyl-2-oxopentanoate + H+ → 4-Methyl-2-oxopentanoate + CO2 in the cytosol. 2-Oxo-4-methyl-3-carboxypentanoate decarboxylation (EC 1.1.1.85), encoded by k141_22_11 (can also be spontaneous). Rhea 25078, 25079; KEGG R01652; MetaNetX MNXR102180.
- 3-Carboxy-2-hydroxy-4-methylpentanoate ⇌ 2-Isopropylmaleate + H2O in the cytosol. 3-isopropylmalate dehydratase (EC 4.2.1.33), encoded by k141_68_36 or k141_68_37 or (k141_68_36 and k141_68_37). Rhea 10676, 10677; KEGG R04001; MetaNetX MNXR100827.
- L-Threonine → 2-Oxobutanoate + Ammonium in the cytosol. L-threonine deaminase (EC 4.3.1.19), encoded by k141_2_15 or k141_47_12 or k141_48_11 or k141_48_12. Rhea 22108, 22109; KEGG R00996; MetaNetX MNXR104714.
- 2-Oxobutanoate + Hydroxy ethyl Thiamin diphosphate → (S)-2-Aceto-2-hydroxybutanoate + Thiamine diphosphate in the cytosol. Isoleucine biosynthesi step i, encoded by k141_48_11 or (k141_48_11 and k141_48_12). MetaNetX MNXR105294.

Genes: k141_48_11, k141_48_12, k141_13_3, k141_14_44, k141_16_24, k141_34_5, k141_22_11, k141_68_36, k141_68_37, k141_19_19, k141_19_57, k141_19_58, k141_2_15, k141_47_12, k141_14_120, k141_76_96